Lactobacillus delbrueckii subsp. bulgaricus ATCC 11842 (Tjmoutinho/Lactobacillus): Retinol metabolism
Organism: Lactobacillus delbrueckii subsp. bulgaricus ATCC 11842 = JCM 1002
4 reactions and 5 genes.
The model file names no subsystems; reactions are grouped by the subsystem or pathway that their identifiers have in BiGG, VMH, KEGG or MetaCyc, so a group may be only a fragment of its pathway.

- Palmitoyl-CoA + Retinol <=> CoA + Retinol palmitate in the cytosol. Palmitoyl-CoA:retinol O-acyltransferase (EC 2.3.1.76), encoded by 390333_._7_._peg_._590.
- Retinol + Acyl-CoA <=> CoA + H+ + Retinyl ester in the cytosol. Acyl-CoA:retinol O-acyltransferase (EC 2.3.1.76), encoded by 390333_._7_._peg_._590.
- NAD + Retinol <=> NADH + H+ + Retinal in the cytosol. Retinol:NAD+ oxidoreductase (EC 1.1.1.1, 1.1.1.105), encoded by 390333_._7_._peg_._1533 or 390333_._7_._peg_._848 or 390333_._7_._peg_._849 or 390333_._7_._peg_._850.
- Palmitoyl-CoA + 11-cis-Retinol <=> CoA + 11-cis-Retinyl palmitate in the cytosol. Palmitoyl-CoA:retinol O-acyltransferase (EC 2.3.1.76), encoded by 390333_._7_._peg_._590.